L-lysine degradation VI in an organism or community that the file does not name
Subsystem of Andres (Talon-Jost/SynCom), a genome-scale metabolic model of an organism or community that the file does not name. It holds 3 reactions and 7 genes.

1. L-2-Aminoadipate-6-semialdehyde:NAD(P)+ 6-oxidoreductase (rxn02224_c0), EC 1.2.1.31
   PPi + alpha-Aminoadipoyl-C6-AMP => ATP + L-2-Aminoadipate  (cytosol)
   Genes: gnl_DSMZ_unitig_0_quiver_consensus_3383549_3393055 or gnl_DSMZ_unitig_0_quiver_consensus_3393449_3402652 or gnl_DSMZ_unitig_0_quiver_consensus_3406435_3415653 or gnl_DSMZ_unitig_0_quiver_consensus_3412849_3422001 or gnl_DSMZ_unitig_0_quiver_consensus_3422973_3432332 or gnl_DSMZ_unitig_0_quiver_consensus_3432489_3442847 or gnl_DSMZ_unitig_0_quiver_consensus_4727494_4717817

2. L-2-Aminoadipate-6-semialdehyde:NAD+ 6-oxidoreductase (rxn02226_c0), EC 1.2.1.31
   H2O + NAD + 2-Aminoadipate 6-semialdehyde <=> 2 H+ + NADH + L-2-Aminoadipate  (cytosol)
   Genes: gnl_DSMZ_unitig_0_quiver_consensus_3383549_3393055 or gnl_DSMZ_unitig_0_quiver_consensus_3393449_3402652 or gnl_DSMZ_unitig_0_quiver_consensus_3406435_3415653 or gnl_DSMZ_unitig_0_quiver_consensus_3412849_3422001 or gnl_DSMZ_unitig_0_quiver_consensus_3422973_3432332 or gnl_DSMZ_unitig_0_quiver_consensus_3432489_3442847 or gnl_DSMZ_unitig_0_quiver_consensus_4727494_4717817

3. L-2-Aminoadipate-6-semialdehyde:NADP+ 6-oxidoreductase (rxn02227_c0), EC 1.2.1.31
   H2O + NADP + 2-Aminoadipate 6-semialdehyde <=> 2 H+ + NADPH + L-2-Aminoadipate  (cytosol)
   Genes: gnl_DSMZ_unitig_0_quiver_consensus_3383549_3393055 or gnl_DSMZ_unitig_0_quiver_consensus_3393449_3402652 or gnl_DSMZ_unitig_0_quiver_consensus_3406435_3415653 or gnl_DSMZ_unitig_0_quiver_consensus_3412849_3422001 or gnl_DSMZ_unitig_0_quiver_consensus_3422973_3432332 or gnl_DSMZ_unitig_0_quiver_consensus_3432489_3442847 or gnl_DSMZ_unitig_0_quiver_consensus_4727494_4717817